AGORA2 Yersinia kristensenii ATCC 33638: Pentose phosphate pathway
Organism: Yersinia kristensenii ATCC 33638
27 reactions and 29 genes.

1. 5-dehydro-D-gluconate reductase (5DGLCNR), EC 1.1.1.69
   5-Dehydro-D-gluconate + H+ + NADPH <-> D-gluconate + NADP+  (cytosol)
   Genes: g.2094.peg.2956
   MetaNetX MNXR7181

2. gluconokinase (GNK), EC 2.7.1.12
   ATP + D-gluconate -> 6-Phospho-D-gluconate + ADP + H+  (cytosol)
   Genes: ((g.2094.peg.4460 or g.2094.peg.2850)) or ((g.2094.peg.2850 or g.2094.peg.4460))
   Rhea 19436; KEGG R01737; MetaNetX MNXR100390

3. 6-phosphogluconate dehydratase (EDD), EC 4.2.1.12
   6-Phospho-D-gluconate -> 2-Dehydro-3-deoxy-D-gluconate 6-phosphate + H2O  (cytosol)
   Genes: 527012.3.949_2.peg or 527012.3.950_2.peg
   MetaNetX MNXR1874

4. 2-dehydro-3-deoxy-D-gluconate-6-phosphate (EDA_R), EC 4.1.2.14
   2-Dehydro-3-deoxy-D-gluconate 6-phosphate <-> Glyceraldehyde 3-phosphate + Pyruvate  (cytosol)
   Genes: 527012.3.2008_1.peg
   MetaNetX MNXR55318

5. 2-Deoxy-D-ribose-5-phosphate acetaldehyde-lyase (DRPAr), EC 4.1.2.4
   2-deoxy-D-ribose 5-phosphate(2-) <-> Acetaldehyde + Glyceraldehyde 3-phosphate  (cytosol)
   Genes: g.2094.peg.4232 or g.2094.peg.184
   MetaNetX MNXR50871

6. Transaldolase (TALA), EC 2.2.1.2
   Glyceraldehyde 3-phosphate + Sedoheptulose 7-phosphate <-> D-Erythrose 4-phosphate + D-Fructose 6-phosphate  (cytosol)
   Genes: 527012.3.3724_41.peg
   KEGG R01827; MetaNetX MNXR104715

7. Sedoheptulose 1,7-bisphosphate D-glyceraldehyde-3-phosphate-lyase (FBA3), EC 4.1.2.13
   Sedoheptulose 1,7-bisphosphate <-> Dihydroxyacetone phosphate + D-Erythrose 4-phosphate  (cytosol)
   Genes: g.2094.peg.1938
   MetaNetX MNXR2186

8. Transketolase (TKT2), EC 2.2.1.1
   D-Erythrose 4-phosphate + D-xylulose 5-phosphate(2-) <-> D-Fructose 6-phosphate + Glyceraldehyde 3-phosphate  (cytosol)
   Genes: 527012.3.2300_42.peg
   KEGG R01830; MetaNetX MNXR104869

9. Transketolase (TKT1), EC 2.2.1.1
   alpha-D-Ribose 5-phosphate + D-xylulose 5-phosphate(2-) <-> Glyceraldehyde 3-phosphate + Sedoheptulose 7-phosphate  (cytosol)
   Genes: 527012.3.2300_42.peg
   MetaNetX MNXR104868

10. ATPSedoheptulose 7-phosphate 1-phosphotransferase (PFK_3), EC 2.7.1.11
   ATP + Sedoheptulose 7-phosphate -> ADP + H+ + Sedoheptulose 1,7-bisphosphate  (cytosol)
   Genes: g.2094.peg.2413
   MetaNetX MNXR4174

11. Phosphogluconate Dehydrogenase (GND), EC 1.1.1.351, 1.1.1.44
   6-Phospho-D-gluconate + NADP+ -> CO2 + NADPH + D-ribulose 5-phosphate(2-)  (cytosol)
   Genes: 527012.3.344_18.peg or 527012.3.77_18.peg
   Rhea 10119; KEGG R01528; MetaNetX MNXR100389

12. Ribulose 5-Phosphate 3-Epimerase (RPE), EC 5.1.3.1
   D-ribulose 5-phosphate(2-) <-> D-xylulose 5-phosphate(2-)  (cytosol)
   Genes: g.2094.peg.2032
   KEGG R01529; MetaNetX MNXR104083

13. Ribose-5-Phosphate Isomerase (RPI), EC 5.3.1.6
   alpha-D-Ribose 5-phosphate <-> D-ribulose 5-phosphate(2-)  (cytosol)
   Genes: 527012.3.2292_39.peg
   MetaNetX MNXR104084

14. Deoxyribokinase (DRBK), EC 2.7.1.15
   ATP + 2-deoxy-D-ribose -> 2-deoxy-D-ribose 5-phosphate(2-) + ADP + H+  (cytosol)
   Genes: g.2094.peg.3540 or g.2094.peg.1531 or g.2094.peg.1296
   Rhea 30874; KEGG R02750; MetaNetX MNXR97781

15. 2-Deoxy-D-Ribose 1-Phosphate 1, 5-Phosphomutase Ec:5.4.2.7 (r0570)
   2-Deoxy-D-ribose 1-phosphate <-> 2-deoxy-D-ribose 5-phosphate(2-)  (cytosol)
   Genes: g.2094.peg.4084
   MetaNetX MNXR4396

16. beta-D-Glucose-6-phosphateNADP+ 1-oxoreductase (G6PBDH), EC 1.1.1.49
   beta-D-glucose 6-phosphate + NADP+ <-> 6-phospho-D-glucono-1,5-lactone + H+ + NADPH  (cytosol)
   Genes: 527012.3.2009_46.peg
   MetaNetX MNXR2456

17. 6-Phosphogluconolactonase (PGL), EC 3.1.1.31
   6-phospho-D-glucono-1,5-lactone + H2O -> 6-Phospho-D-gluconate + H+  (cytosol)
   Genes: 527012.3.2927_32.peg
   Rhea 12559; KEGG R02035; MetaNetX MNXR102539

18. glucose 6-phosphate dehydrogenase (G6PDH2)
   D-Glucose 6-phosphate + NADP+ -> 6-phospho-D-glucono-1,5-lactone + H+ + NADPH  (cytosol)
   Genes: 527012.3.2009_46.peg

19. Glucose dehydrogenase (ubiquinone-8 as acceptor), periplasmatic (GLCDepp)
   D-glucose [periplasm] + H2O [periplasm] + Ubiquinone-8 [cytosol] -> D-gluconate [periplasm] + H+ [periplasm] + Ubiquinol-8 [cytosol]

20. beta-D-Glucose:NAD+ 1-oxoreductase (GNOX), EC 1.1.1.47
   beta D-glucose + NAD+ <-> Gluconolactone + H+ + NADH  (cytosol)
   Genes: 527012.3.3898_16.peg
   MetaNetX MNXR14840

21. beta-D-Glucose:NADP+ 1-oxoreductase (GNOXy), EC 1.1.1.47
   beta D-glucose + NADP+ <-> Gluconolactone + H+ + NADPH  (cytosol)
   Genes: 527012.3.3898_16.peg
   MetaNetX MNXR6068

22. Phosphopentomutase (PPM), EC 5.4.2.-, 5.4.2.2, 5.4.2.7
   alpha-D-Ribose 1-phosphate <-> alpha-D-Ribose 5-phosphate  (cytosol)
   Genes: g.2094.peg.4084
   MetaNetX MNXR103115

23. Phosphoribosylpyrophosphate Synthetase (PRPPS), EC 2.7.6.1
   ATP + alpha-D-Ribose 5-phosphate <-> AMP + H+ + 5-Phospho-alpha-D-ribose 1-diphosphate  (cytosol)
   Genes: g.2094.peg.1786
   MetaNetX MNXR103215

24. Ribokinase (RBK), EC 2.7.1.15
   ATP + D-ribose -> ADP + H+ + alpha-D-Ribose 5-phosphate  (cytosol)
   Genes: g.2094.peg.3540 or g.2094.peg.1296 or g.2094.peg.1531
   MetaNetX MNXR103431

25. D-Ribulokinase (RBK_D), EC 2.7.1.47
   ATP + D-ribulose -> ADP + H+ + D-ribulose 5-phosphate(2-)  (cytosol)
   Genes: ((g.2094.peg.390)) or ((g.2094.peg.359))

26. L-ribulokinase (L-ribulose) (RBK_L1), EC 2.7.1.16
   ATP + L-Ribulose -> ADP + H+ + L-Ribulose 5-phosphate  (cytosol)
   Genes: g.2094.peg.390
   MetaNetX MNXR5448

27. Xylulokinase (XYLK), EC 2.7.1.17
   ATP + D-xylulose -> ADP + H+ + D-xylulose 5-phosphate(2-)  (cytosol)
   Genes: g.2094.peg.677 or g.2094.peg.1935 or g.2094.peg.1725
   KEGG R01639; MetaNetX MNXR105255

Genes: g.2094.peg.2956, g.2094.peg.3540, g.2094.peg.1531, g.2094.peg.1296, g.2094.peg.4232, g.2094.peg.184, 527012.3.2008_1.peg, 527012.3.949_2.peg, 527012.3.950_2.peg, g.2094.peg.1938, 527012.3.2009_46.peg, 527012.3.344_18.peg, 527012.3.77_18.peg, g.2094.peg.4460, g.2094.peg.2850, 527012.3.3898_16.peg, g.2094.peg.2413, 527012.3.2927_32.peg, g.2094.peg.4084, g.2094.peg.1786, g.2094.peg.390, g.2094.peg.359, g.2094.peg.2032, 527012.3.2292_39.peg, 527012.3.3724_41.peg, 527012.3.2300_42.peg, g.2094.peg.677, g.2094.peg.1935, g.2094.peg.1725